1261058.4 (emmamglass/Gardnerella_Pangenome): Fatty acid biosynthesis
Organism: Gardnerella vaginalis JCP7276
36 reactions and 5 genes.
The model file names no subsystems; reactions are grouped by the subsystem or pathway that their identifiers have in BiGG, VMH, KEGG or MetaCyc, so a group may be only a fragment of its pathway.
Identifiers like gvg:HMPREF0421_21230 are KEGG genes, often of other species, which seem to stand in for this genome's matching genes.

1. ACCOACr, EC 6.4.1.2
   Acetyl-CoA + ATP + H2CO3 => Malonyl-CoA + ADP + Phosphate + H+  (cytosol)
   Genes: gvg:HMPREF0421_21230

2. FabD, EC 2.3.1.39, 2.3.1.85, 2.3.1.86
   H+ + Malonyl-CoA + ACP <=> CoA + Malonyl-acyl-carrierprotein-  (cytosol)
   Genes: gvg:HMPREF0421_21228

3. 3-oxoacyl-[acyl-carrier-protein] synthase, EC 2.3.1.179, 2.3.1.180, 2.3.1.41
   Myristoyl-ACP + Malonyl-acyl-carrierprotein- <=> 3-oxohexadecanoyl-acp + CO2 + ACP  (cytosol)
   Genes: gvg:HMPREF0421_21228

4. (3R)-3-Hydroxypalmitoyl-[acyl-carrier-protein]:NADP+ oxidoreductase, EC 1.1.1.100, 2.3.1.85, 2.3.1.86
   R-3-hydroxypalmitoyl-acyl-carrierprotein- + NADP + 2 H+ <=> NADPH + 3-oxohexadecanoyl-acp  (cytosol)
   Genes: gvg:HMPREF0421_21228

5. Acetoacetyl-[Acyl-Carrier Protein] Synthase, EC 2.3.1.179, 2.3.1.180, 2.3.1.41
   Acetyl-ACP + Malonyl-acyl-carrierprotein- <=> Acetoacetyl-ACP + CO2 + ACP  (cytosol)
   Genes: gvg:HMPREF0421_21228

6. (3R)-3-Hydroxybutanoyl-[acyl-carrier protein]:NADP+ oxidoreductase, EC 1.1.1.100, 2.3.1.85, 2.3.1.86
   (R)-3-Hydroxybutanoyl-[acyl-carrier protein] + NADP <=> NADPH + Acetoacetyl-ACP  (cytosol)
   Genes: gvg:HMPREF0421_21228

7. 3-Oxoacyl-[Acyl-Carrier-Protein] Synthase Homolog, EC 2.3.1.-, 2.3.1.179, 2.3.1.41
   hexadecanoyl-acp + H+ + Malonyl-acyl-carrierprotein- <=> 3-Oxostearoyl-[acp] + CO2 + ACP  (cytosol)
   Genes: gvg:HMPREF0421_21228

8. Beta-Ketoacyl-Acp Synthetase, EC 2.3.1.179, 2.3.1.180, 2.3.1.41
   Dodecanoyl-ACP + Malonyl-acyl-carrierprotein- <=> CO2 + 3-oxotetradecanoyl-acp + ACP  (cytosol)
   Genes: gvg:HMPREF0421_21228

9. 3-Oxo-Meristoyl-[Acyl-Carrier Protein] Reductase, EC 1.1.1.100, 2.3.1.85, 2.3.1.86
   HMA + NADP <=> 3-oxotetradecanoyl-acp + NADPH  (cytosol)
   Genes: gvg:HMPREF0421_21228

10. 3-oxo-dodecanoyl-[acyl-carrier protein] synthase, EC 2.3.1.179, 2.3.1.180, 2.3.1.41
   Decanoyl-ACP + Malonyl-acyl-carrierprotein- <=> CO2 + 3-oxododecanoyl-acp + ACP  (cytosol)
   Genes: gvg:HMPREF0421_21228

11. 3-Oxo-Dodecanoyl-[Acyl-Carrier Protein] Reductase, EC 1.1.1.100, 2.3.1.85, 2.3.1.86
   D-3-Hydroxydodecanoyl-[acp] + NADP <=> 3-oxododecanoyl-acp + NADPH  (cytosol)
   Genes: gvg:HMPREF0421_21228

12. 3-oxo-decanoyl-[acyl-carrier protein] synthase, EC 2.3.1.179, 2.3.1.180, 2.3.1.41
   Octanoyl-ACP + Malonyl-acyl-carrierprotein- <=> 3-oxodecanoyl-acp + CO2 + ACP  (cytosol)
   Genes: gvg:HMPREF0421_21228

13. (3R)-3-Hydroxydecanoyl-[acyl-carrier-protein]:NADP+ oxidoreductase, EC 1.1.1.100, 2.3.1.85, 2.3.1.86
   (R)-3-Hydroxydecanoyl-[acyl-carrier protein] + NADP <=> NADPH + H+ + 3-oxodecanoyl-acp  (cytosol)
   Genes: gvg:HMPREF0421_21228

14. 3-oxoacyl-[acyl-carrier-protein] synthase III, beta-ketoacyl-ACP synthase III / 3-ketoacyl-acyl carrier protein synthase III (KAS III), EC 2.3.1.179, 2.3.1.180, 2.3.1.38
   Acetyl-CoA + ACP <=> CoA + Acetyl-ACP  (cytosol)
   Genes: gvg:HMPREF0421_21228

15. 3-oxo-hexanoyl-[acyl-carrier protein] synthase, EC 2.3.1.179, 2.3.1.180, 2.3.1.41
   Butyryl-ACP + Malonyl-acyl-carrierprotein- <=> 3-Oxohexanoyl-[acp] + CO2 + ACP  (cytosol)
   Genes: gvg:HMPREF0421_21228

16. 3-Hydroxyhexanoyl-[Acyl-Carrier Protein] Reductase, EC 1.1.1.100, 2.3.1.85, 2.3.1.86
   NADP + D-3-Hydroxyhexanoyl-[acp] <=> NADPH + 3-Oxohexanoyl-[acp]  (cytosol)
   Genes: gvg:HMPREF0421_21228

17. 3-oxo-octanoyl-[acyl-carrier protein] synthase, EC 2.3.1.179, 2.3.1.180, 2.3.1.41
   H+ + Hexanoyl-ACP + Malonyl-acyl-carrierprotein- <=> CO2 + 3-oxooctanoyl-acp + ACP  (cytosol)
   Genes: gvg:HMPREF0421_21228

18. (3R)-3-Hydroxyoctanoyl-[acyl-carrier-protein]:NADP+ oxidoreductase, EC 1.1.1.100, 2.3.1.85, 2.3.1.86
   (R)-3-Hydroxyoctanoyl-[acyl-carrier protein] + NADP <=> 3-oxooctanoyl-acp + NADPH + H+  (cytosol)
   Genes: gvg:HMPREF0421_21228

19. 3-oxoacyl-[acyl-carrier-protein] reductase, EC 1.1.1.100
   NADPH + H+ + 3-Oxostearoyl-[acp] <=> NADP + 3-Hydroxystearoyl-[acp]  (cytosol)
   Genes: gvg:HMPREF0421_21228

20. 3-Hydroxyacyl-Thioester Dehydratase, EC 4.2.1.-
   3-Hydroxystearoyl-[acp] <=> (2E)-Octadecenoyl-[acp] + H2O  (cytosol)
   Genes: gvg:HMPREF0421_21228

21. Trans-Octadec-2-Enoyl-[Acyl-Carrier-Protein] Reductase, EC 1.3.1.-, 1.3.1.9
   Stearoyl-[acyl-carrier protein] + NAD <=> NADH + H+ + (2E)-Octadecenoyl-[acp]  (cytosol)
   Genes: gvg:HMPREF0421_21228

22. Acyl-Coenzyme A Ligase, EC 6.2.1.3
   Palmitate + ATP + CoA => Palmitoyl-CoA + PPi + AMP + H+  (cytosol)
   Genes: gvh:HMPREF9231_0834 or gvh:HMPREF9231_0620 or gvg:HMPREF0421_20805

23. Trans Dodec-2-Enoyl-[Acp] Reductase, EC 1.3.1.9, 2.3.1.86
   Dodecanoyl-ACP + NAD <=> (2E)-Dodecenoyl-[acp] + NADH + 2 H+  (cytosol)
   Genes: gvg:HMPREF0421_21228

24. Fatty-Acid Synthase, EC 2.3.1.85, 2.3.1.86, 4.2.1.58
   D-3-Hydroxydodecanoyl-[acp] <=> H2O + (2E)-Dodecenoyl-[acp]  (cytosol)
   Genes: gvg:HMPREF0421_21228

25. 2enoyl-acp reductase (c10:0), EC 1.3.1.9, 2.3.1.86
   Decanoyl-ACP + NAD <=> (2E)-Decenoyl-[acp] + NADH + 2 H+  (cytosol)
   Genes: gvg:HMPREF0421_21228

26. Fatty-Acid Synthase, EC 2.3.1.85, 2.3.1.86, 4.2.1.58
   (R)-3-Hydroxydecanoyl-[acyl-carrier protein] <=> H2O + H+ + (2E)-Decenoyl-[acp]  (cytosol)
   Genes: gvg:HMPREF0421_21228

27. Fatty-Acid Synthase, EC 2.3.1.85, 2.3.1.86, 4.2.1.58
   (R)-3-Hydroxyoctanoyl-[acyl-carrier protein] <=> (2E)-Octenoyl-[acp] + H2O  (cytosol)
   Genes: gvg:HMPREF0421_21228

28. Trans Oct-2-Enoyl-[Acp] Reductase, EC 1.3.1.9, 2.3.1.86
   Octanoyl-ACP + NAD <=> NADH + H+ + (2E)-Octenoyl-[acp]  (cytosol)
   Genes: gvg:HMPREF0421_21228

29. Fatty-Acid Synthase, EC 2.3.1.85, 2.3.1.86, 4.2.1.59
   HMA <=> (2E)-Tetradecenoyl-[acp] + H2O  (cytosol)
   Genes: gvg:HMPREF0421_21228

30. C-acyltransferase(decarboxylating, oxoacyl- and enoyl-reducing), EC 1.3.1.9, 2.3.1.86
   NAD + Myristoyl-ACP <=> NADH + 2 H+ + (2E)-Tetradecenoyl-[acp]  (cytosol)
   Genes: gvg:HMPREF0421_21228

31. 2enoyl-acp reductase (c16:0), EC 1.3.1.9, 2.3.1.86
   NAD + hexadecanoyl-acp <=> (2E)-Hexadecenoyl-[acp] + NADH + H+  (cytosol)
   Genes: gvg:HMPREF0421_21228

32. Fatty-Acid Synthase, EC 2.3.1.85, 2.3.1.86, 4.2.1.61
   2 H+ + R-3-hydroxypalmitoyl-acyl-carrierprotein- <=> H2O + (2E)-Hexadecenoyl-[acp]  (cytosol)
   Genes: gvg:HMPREF0421_21228

33. Trans Hex-2-Enoyl-[Acp]-Reductase, EC 1.3.1.9, 2.3.1.86
   Hexanoyl-ACP + NAD <=> (2E)-Hexenoyl-[acp] + NADH + H+  (cytosol)
   Genes: gvg:HMPREF0421_21228

34. Fatty-Acid Synthase, EC 2.3.1.85, 2.3.1.86, 4.2.1.58
   D-3-Hydroxyhexanoyl-[acp] <=> H2O + (2E)-Hexenoyl-[acp]  (cytosol)
   Genes: gvg:HMPREF0421_21228

35. 2enoyl-acp reductase (c4:0), EC 1.3.1.9, 2.3.1.86
   Butyryl-ACP + NAD <=> But-2-enoyl-[acyl-carrier protein] + NADH + 2 H+  (cytosol)
   Genes: gvg:HMPREF0421_21228

36. Crotonoyl-[Acyl-Carrier-Protein] Hydratase, EC 4.2.1.58
   (R)-3-Hydroxybutanoyl-[acyl-carrier protein] <=> H2O + But-2-enoyl-[acyl-carrier protein]  (cytosol)
   Genes: gvg:HMPREF0421_21228